Pathway: Metabolic pathways - Delftia lacustris (part 3 of 9)
KEGG pathway dla01100
Organism: Delftia lacustris (Prokaryotes > Bacteria > Betaproteobacteria > Delftia)
Genes are placed on KEGG's reference pathway by orthology. The organism may not use every step.

## Ornithine biosynthesis, glutamate => ornithine (module M00028, complete in this genome)
4. N-Acetyl-L-glutamate 5-semialdehyde <=> N-Acetylornithine. N-Acetylornithine + 2-Oxoglutarate <=> N-Acetyl-L-glutamate 5-semialdehyde + L-Glutamate (R02283, EC 2.6.1.11). Catalysed by acetylornithine/N-succinyldiaminopimelate aminotransferase: I6G47_05585, I6G47_13640.
5. N-Acetylornithine <=> L-Ornithine. N-Acetylornithine + H2O <=> Acetate + L-Ornithine (R00669, EC 3.5.1.16). Catalysed by acetylornithine deacetylase: argE (I6G47_16680), argE (I6G47_22895). Alternatively: N-Acetylornithine + L-Glutamate <=> L-Ornithine + N-Acetyl-L-glutamate (R02282, EC 2.3.1.35). Catalysed by glutamate N-acetyltransferase / amino-acid N-acetyltransferase: argJ.

## Pyrimidine degradation, uracil => beta-alanine, thymine => 3-aminoisobutanoate (module M00046, complete in this genome)
1. Uracil <=> 5,6-Dihydrouracil. 5,6-Dihydrouracil + NAD+ <=> Uracil + NADH + H+ (R00977, EC 1.3.1.1). Catalysed by dihydropyrimidine dehydrogenase (NAD+) subunit PreT: I6G47_09875; dihydropyrimidine dehydrogenase (NAD+) subunit PreA: preA (I6G47_09870).
2. 5,6-Dihydrouracil <=> 3-Ureidopropionate. 5,6-Dihydrouracil + H2O <=> 3-Ureidopropionate (R02269, EC 3.5.2.2). Catalysed by dihydropyrimidinase: hydA (I6G47_09860).
3. 3-Ureidopropionate <=> beta-Alanine. 3-Ureidopropionate + H2O <=> beta-Alanine + CO2 + Ammonia (R00905, EC 3.5.1.6). Catalysed by beta-ureidopropionase / N-carbamoyl-L-amino-acid hydrolase: I6G47_02515, I6G47_09855, uraD (I6G47_13985), I6G47_21585.
4. New starting compound: Thymine <=> (R)-5,6-Dihydrothymine. (R)-5,6-Dihydrothymine + NAD+ <=> Thymine + NADH + H+ (R11026, EC 1.3.1.1). Catalysed by dihydropyrimidine dehydrogenase (NAD+) subunit PreT: I6G47_09875; dihydropyrimidine dehydrogenase (NAD+) subunit PreA: preA.
5. (R)-5,6-Dihydrothymine <=> (R)-3-Ureidoisobutyrate. (R)-5,6-Dihydrothymine + H2O <=> (R)-3-Ureidoisobutyrate (R03055, EC 3.5.2.2). Catalysed by dihydropyrimidinase: hydA.
6. (R)-3-Ureidoisobutyrate <=> (R)-3-Amino-2-methylpropanoate. (R)-3-Ureidoisobutyrate + H2O <=> (R)-3-Amino-2-methylpropanoate + CO2 + Ammonia (R04666, EC 3.5.1.6). Catalysed by beta-ureidopropionase / N-carbamoyl-L-amino-acid hydrolase: I6G47_02515, I6G47_09855, uraD, I6G47_21585.

## Glyoxylate cycle (module M00012, complete in this genome)
1. Acetyl-CoA + Oxaloacetate <=> Citrate. Reaction R00351 (I6G47_12095, I6G47_20650, I6G47_31535, prpC), as in step 1 of module M00009.
2. Citrate <=> cis-Aconitate. Reaction R01325 (I6G47_12015, acnB), as in step 2 of module M00009.
3. cis-Aconitate <=> Isocitrate. Reaction R01900 (I6G47_12015, acnB), as in step 2 of module M00009.
4. Isocitrate <=> Glyoxylate. Isocitrate <=> Succinate + Glyoxylate (R00479, EC 4.1.3.1). Catalysed by isocitrate/methylisocitrate lyase: aceA.
5. Acetyl-CoA + Glyoxylate <=> (S)-Malate. (S)-Malate + CoA <=> Acetyl-CoA + H2O + Glyoxylate (R00472, EC 2.3.3.9). Catalysed by malate synthase: I6G47_21340.
6. (S)-Malate <=> Oxaloacetate. Reaction R00342 (I6G47_12060), as in step 10 of module M00009.

## Threonine biosynthesis, aspartate => homoserine => threonine (module M00018, complete in this genome)
1. L-Aspartate <=> 4-Phospho-L-aspartate. Reaction R00480 (I6G47_11655), as in step 1 of module M00016.
2. 4-Phospho-L-aspartate <=> L-Aspartate 4-semialdehyde. Reaction R02291 (asd), as in step 2 of module M00016.
3. L-Aspartate 4-semialdehyde <=> L-Homoserine. L-Homoserine + NAD+ <=> L-Aspartate 4-semialdehyde + NADH + H+ (R01773, EC 1.1.1.3). Catalysed by homoserine dehydrogenase: I6G47_29925. Alternatively: L-Homoserine + NADP+ <=> L-Aspartate 4-semialdehyde + NADPH + H+ (R01775, EC 1.1.1.3). Catalysed by homoserine dehydrogenase: I6G47_29925.
4. L-Homoserine <=> O-Phospho-L-homoserine. ATP + L-Homoserine <=> ADP + O-Phospho-L-homoserine (R01771, EC 2.7.1.39). Catalysed by homoserine kinase type II: I6G47_29275.
5. O-Phospho-L-homoserine <=> L-Threonine. O-Phospho-L-homoserine + H2O <=> L-Threonine + Orthophosphate (R01466, EC 4.2.3.1). Catalysed by threonine synthase: I6G47_29930.

## Nicotinate degradation, nicotinate => fumarate (module M00622, complete in this genome)
1. Nicotinate <=> 6-Hydroxynicotinate. Nicotinate + H2O + 2 Ferricytochrome <=> 6-Hydroxynicotinate + 2 Ferrocytochrome + 2 H+ (R09473, EC 1.17.2.1). Catalysed by nicotinate dehydrogenase subunit A: I6G47_04510, I6G47_15010; nicotinate dehydrogenase subunit B: I6G47_04515, I6G47_15005, I6G47_15040.
2. 6-Hydroxynicotinate <=> 2,5-Dihydroxypyridine. 6-Hydroxynicotinate + NADH + Oxygen + H+ <=> 2,5-Dihydroxypyridine + NAD+ + CO2 + H2O (R08764, EC 1.14.13.114). Catalysed by 6-hydroxynicotinate 3-monooxygenase: I6G47_15015.
3. 2,5-Dihydroxypyridine <=> N-Formylmaleamic acid. 2,5-Dihydroxypyridine + Oxygen <=> N-Formylmaleamic acid (R09125, EC 1.13.11.9). Catalysed by 2,5-dihydroxypyridine 5,6-dioxygenase: I6G47_15030.
4. N-Formylmaleamic acid <=> Maleamate. N-Formylmaleamic acid + H2O <=> Maleamate + Formate (R09126, EC 3.5.1.106). Catalysed by N-formylmaleamate deformylase: I6G47_15025.
5. Maleamate <=> Maleic acid. Maleic acid + Ammonia <=> Maleamate + H2O (R03540, EC 3.5.1.107). Catalysed by maleamate amidohydrolase: I6G47_15035.
6. Maleic acid <=> Fumarate (R01087, EC 5.2.1.1). Catalysed by maleate isomerase: I6G47_15020, I6G47_18060.

## Pyrimidine deoxyribonucleotide biosynthesis, UDP => dTTP (module M00938, complete in this genome)
1. UDP <=> dUDP. Reaction R02018 (I6G47_17145, I6G47_18990, I6G47_32425, I6G47_17150), as in step 7 of module M00053.
2. dUDP <=> dUTP. Reaction R02331 (ndk), as in step 8 of module M00053.
3. dUTP <=> dUMP. dUTP + H2O <=> dUMP + Diphosphate (R02100, EC 3.6.1.23). Catalysed by dUTP diphosphatase: dut (I6G47_30525).
4. dUMP <=> dTMP. dUMP + 5,10-Methylenetetrahydrofolate <=> Dihydrofolate + dTMP (R02101, EC 2.1.1.45). Catalysed by thymidylate synthase: I6G47_31205.
5. dTMP <=> dTDP. ATP + dTMP <=> ADP + dTDP (R02094, EC 2.7.4.9). Catalysed by dTMP kinase: I6G47_06730.
6. dTDP <=> dTTP. ATP + dTDP <=> ADP + dTTP (R02093, EC 2.7.4.6). Catalysed by nucleoside-diphosphate kinase: ndk.

## Adenine ribonucleotide degradation, AMP => Urate (module M00958, complete in this genome)
1. AMP <=> IMP. Reaction R00181. No gene is listed for this step.
2. IMP <=> Inosine. IMP + H2O <=> Inosine + Orthophosphate (R01126, EC 3.1.3.5). Catalysed by 5'-nucleotidase: I6G47_27095; 5'/3'-nucleotidase: surE (I6G47_30890); 5'-nucleotidase / UDP-sugar diphosphatase: I6G47_26985.
3. From the substrate of step 1: AMP <=> Adenosine. AMP + H2O <=> Adenosine + Orthophosphate (R00183, EC 3.1.3.5). Catalysed by 5'-nucleotidase: I6G47_27095; 5'/3'-nucleotidase: surE; 5'-nucleotidase / UDP-sugar diphosphatase: I6G47_26985.
4. Adenosine <=> Inosine. Adenosine + H2O <=> Inosine + Ammonia (R01560, EC 3.5.4.4). Catalysed by purine-nucleoside/S-methyl-5'-thioadenosine phosphorylase / adenosine deaminase: I6G47_06090.
5. Inosine <=> Hypoxanthine. Inosine + Orthophosphate <=> Hypoxanthine + alpha-D-Ribose 1-phosphate (R01863, EC 2.4.2.1). Catalysed by purine-nucleoside phosphorylase: deoD (I6G47_25060); purine-nucleoside/S-methyl-5'-thioadenosine phosphorylase / adenosine deaminase: I6G47_06090; purine/pyrimidine-nucleoside phosphorylase: I6G47_00270.
6. Hypoxanthine <=> Xanthine. Hypoxanthine + NAD+ + H2O <=> Xanthine + NADH + H+ (R01768, EC 1.17.1.4). Catalysed by xanthine dehydrogenase YagR molybdenum-binding subunit: I6G47_05165; xanthine dehydrogenase YagS FAD-binding subunit: I6G47_05160; xanthine dehydrogenase small subunit: xdhA (I6G47_26035); xanthine dehydrogenase large subunit: xdhB (I6G47_26040); xanthine dehydrogenase YagT iron-sulfur-binding subunit: paoA (I6G47_05155).
7. Xanthine <=> Urate. Xanthine + NAD+ + H2O <=> Urate + NADH + H+ (R02103, EC 1.17.1.4). Catalysed by xanthine dehydrogenase YagR molybdenum-binding subunit: I6G47_05165; xanthine dehydrogenase YagS FAD-binding subunit: I6G47_05160; xanthine dehydrogenase small subunit: xdhA; xanthine dehydrogenase large subunit: xdhB; xanthine dehydrogenase YagT iron-sulfur-binding subunit: paoA.

## Guanine ribonucleotide biosynthesis, IMP => GDP,GTP (module M00050, complete in this genome)
1. IMP <=> Xanthosine 5'-phosphate. IMP + NAD+ + H2O <=> Xanthosine 5'-phosphate + NADH + H+ (R01130, EC 1.1.1.205). Catalysed by IMP dehydrogenase: guaB (I6G47_08655).
2. Xanthosine 5'-phosphate <=> GMP. ATP + Xanthosine 5'-phosphate + Ammonia <=> AMP + Diphosphate + GMP (R01230, EC 6.3.5.2). Catalysed by GMP synthase (glutamine-hydrolysing): I6G47_05550, I6G47_07455, guaA (I6G47_08630). Alternatively: ATP + Xanthosine 5'-phosphate + L-Glutamine + H2O <=> AMP + Diphosphate + GMP + L-Glutamate (R01231, EC 6.3.5.2). Catalysed by GMP synthase (glutamine-hydrolysing): I6G47_05550, I6G47_07455, guaA.
3. GMP <=> GDP. ATP + GMP <=> ADP + GDP (R00332, EC 2.7.4.8). Catalysed by guanylate kinase: gmk (I6G47_14415).
4. GDP <=> GTP. ATP + GDP <=> ADP + GTP (R00330, EC 2.7.4.6). Catalysed by nucleoside-diphosphate kinase: ndk.

## Pyrimidine ribonucleotide biosynthesis, UMP => UDP/UTP,CDP/CTP (module M00052, complete in this genome)
1. UMP <=> UDP. ATP + UMP <=> ADP + UDP (R00158, EC 2.7.4.22). Catalysed by uridylate kinase: I6G47_31345.
2. UDP <=> UTP. ATP + UDP <=> ADP + UTP (R00156, EC 2.7.4.6). Catalysed by nucleoside-diphosphate kinase: ndk.
3. UTP <=> CTP. ATP + UTP + Ammonia <=> ADP + Orthophosphate + CTP (R00571, EC 6.3.4.2). Catalysed by CTP synthase: I6G47_30510. Alternatively: ATP + UTP + L-Glutamine + H2O <=> ADP + Orthophosphate + CTP + L-Glutamate (R00573, EC 6.3.4.2). Catalysed by CTP synthase: I6G47_30510.
4. CTP <=> CDP. ATP + CDP <=> ADP + CTP (R00570, EC 2.7.4.6). Catalysed by nucleoside-diphosphate kinase: ndk.

## Histidine degradation, histidine => N-formiminoglutamate => glutamate (module M00045, complete in this genome)
1. L-Histidine <=> Urocanate. L-Histidine <=> Urocanate + Ammonia (R01168, EC 4.3.1.3). Catalysed by histidine ammonia-lyase: hutH (I6G47_22450).
2. Urocanate <=> 4-Imidazolone-5-propanoate. 4-Imidazolone-5-propanoate <=> Urocanate + H2O (R02914, EC 4.2.1.49). Catalysed by urocanate hydratase: I6G47_22455.
3. 4-Imidazolone-5-propanoate <=> N-Formimino-L-glutamate. 4-Imidazolone-5-propanoate + H2O <=> N-Formimino-L-glutamate (R02288, EC 3.5.2.7). Catalysed by imidazolonepropionase: I6G47_22465.
4. N-Formimino-L-glutamate <=> N-Formyl-L-glutamate. N-Formimino-L-glutamate + H2O <=> N-Formyl-L-glutamate + Ammonia (R02286, EC 3.5.3.13). Catalysed by formimidoylglutamate deiminase: I6G47_22480.
5. N-Formyl-L-glutamate <=> L-Glutamate. N-Formyl-L-glutamate + H2O <=> Formate + L-Glutamate (R00525, EC 3.5.1.68). Catalysed by N-formylglutamate deformylase: hutG (I6G47_22485).

## Pantothenate biosynthesis, valine/L-aspartate => pantothenate (module M00119, complete in this genome)
1. L-Valine <=> 3-Methyl-2-oxobutanoic acid. Reaction R01214 (I6G47_23860), as in step 5 of module M00019.
2. 3-Methyl-2-oxobutanoic acid <=> 2-Dehydropantoate. 5,10-Methylenetetrahydrofolate + 3-Methyl-2-oxobutanoic acid + H2O <=> Tetrahydrofolate + 2-Dehydropantoate (R01226, EC 2.1.2.11). Catalysed by 3-methyl-2-oxobutanoate hydroxymethyltransferase: panB (I6G47_15170).
3. 2-Dehydropantoate <=> (R)-Pantoate. (R)-Pantoate + NADP+ <=> 2-Dehydropantoate + NADPH + H+ (R02472, EC 1.1.1.169). Catalysed by 2-dehydropantoate 2-reductase: I6G47_01910, I6G47_15320, I6G47_16920, I6G47_30780.
4. New starting compound: L-Aspartate <=> beta-Alanine. L-Aspartate <=> beta-Alanine + CO2 (R00489, EC 4.1.1.11). Catalysed by aspartate 1-decarboxylase: I6G47_15105.
5. (R)-Pantoate + beta-Alanine <=> Pantothenate. ATP + (R)-Pantoate + beta-Alanine <=> AMP + Diphosphate + Pantothenate (R02473, EC 6.3.2.1). Catalysed by pantoate--beta-alanine ligase: I6G47_15175.

## Pentose phosphate pathway, non-oxidative phase, fructose-6P => ribose-5P (module M00007, complete in this genome)
1. D-Fructose 6-phosphate + D-Glyceraldehyde 3-phosphate <=> D-Erythrose 4-phosphate + D-Xylulose 5-phosphate (R01067, EC 2.2.1.1). Catalysed by transketolase: tkt (I6G47_19955), I6G47_21030, I6G47_21035.
2. D-Erythrose 4-phosphate + D-Fructose 6-phosphate <=> Sedoheptulose 7-phosphate + D-Glyceraldehyde 3-phosphate. Sedoheptulose 7-phosphate + D-Glyceraldehyde 3-phosphate <=> D-Erythrose 4-phosphate + D-Fructose 6-phosphate (R08575, EC 2.2.1.2). Catalysed by transaldolase: tal (I6G47_27235).
3. Sedoheptulose 7-phosphate + D-Glyceraldehyde 3-phosphate <=> D-Ribose 5-phosphate + D-Xylulose 5-phosphate (R01641, EC 2.2.1.1). Catalysed by transketolase: tkt, I6G47_21030, I6G47_21035.
4. D-Xylulose 5-phosphate <=> D-Ribulose 5-phosphate. D-Ribulose 5-phosphate <=> D-Xylulose 5-phosphate (R01529, EC 5.1.3.1). Catalysed by ribulose-phosphate 3-epimerase: rpe (I6G47_21060).
5. D-Ribulose 5-phosphate <=> D-Ribose 5-phosphate. D-Ribose 5-phosphate <=> D-Ribulose 5-phosphate (R01056, EC 5.3.1.6). Catalysed by ribose 5-phosphate isomerase A: rpiA (I6G47_04215); ribose 5-phosphate isomerase B: rpiB (I6G47_01535).

## Coenzyme A biosynthesis, pantothenate => CoA (module M00120, complete in this genome)
1. Pantothenate <=> D-4'-Phosphopantothenate. ATP + Pantothenate <=> ADP + D-4'-Phosphopantothenate (R03018, EC 2.7.1.33). Catalysed by type III pantothenate kinase: I6G47_18050.
2. D-4'-Phosphopantothenate <=> (R)-4'-Phosphopantothenoyl-L-cysteine. CTP + D-4'-Phosphopantothenate + L-Cysteine <=> CMP + Diphosphate + (R)-4'-Phosphopantothenoyl-L-cysteine (R04231, EC 6.3.2.5). Catalysed by phosphopantothenoylcysteine decarboxylase / phosphopantothenate---cysteine ligase: coaBC (I6G47_30515).
3. (R)-4'-Phosphopantothenoyl-L-cysteine <=> Pantetheine 4'-phosphate. (R)-4'-Phosphopantothenoyl-L-cysteine <=> Pantetheine 4'-phosphate + CO2 (R03269, EC 4.1.1.36). Catalysed by phosphopantothenoylcysteine decarboxylase / phosphopantothenate---cysteine ligase: coaBC.
4. Pantetheine 4'-phosphate <=> Dephospho-CoA. ATP + Pantetheine 4'-phosphate <=> Diphosphate + Dephospho-CoA (R03035, EC 2.7.7.3). Catalysed by pantetheine-phosphate adenylyltransferase: coaD (I6G47_15265).
5. Dephospho-CoA <=> CoA. ATP + Dephospho-CoA <=> ADP + CoA (R00130, EC 2.7.1.24). Catalysed by dephospho-CoA kinase: I6G47_28275.

## Biotin biosynthesis, pimeloyl-ACP/CoA => biotin (module M00123, complete in this genome)
1. Pimeloyl-[acyl-carrier protein] <=> 8-Amino-7-oxononanoate. Pimeloyl-[acyl-carrier protein] + L-Alanine <=> 8-Amino-7-oxononanoate + Acyl-carrier protein + CO2 (R10124, EC 2.3.1.47). Catalysed by 8-amino-7-oxononanoate synthase: bioF (I6G47_15120).
2. New starting compound: Pimeloyl-CoA <=> 8-Amino-7-oxononanoate. Pimeloyl-CoA + L-Alanine <=> 8-Amino-7-oxononanoate + CoA + CO2 (R03210, EC 2.3.1.47). Catalysed by 8-amino-7-oxononanoate synthase: bioF.
3. 8-Amino-7-oxononanoate <=> 7,8-Diaminononanoate. S-Adenosyl-L-methionine + 8-Amino-7-oxononanoate <=> S-Adenosyl-4-methylthio-2-oxobutanoate + 7,8-Diaminononanoate (R03231, EC 2.6.1.62). Catalysed by adenosylmethionine---8-amino-7-oxononanoate aminotransferase: I6G47_15110.
4. 7,8-Diaminononanoate <=> Dethiobiotin. ATP + 7,8-Diaminononanoate + CO2 <=> ADP + Orthophosphate + Dethiobiotin (R03182, EC 6.3.3.3). Catalysed by dethiobiotin synthetase: bioD (I6G47_15115).
5. Dethiobiotin <=> Biotin. Dethiobiotin + Sulfur donor + 2 S-Adenosyl-L-methionine + 2 e- + 2 H+ <=> Biotin + 2 L-Methionine + 2 5'-Deoxyadenosine (R01078, EC 2.8.1.6). Catalysed by biotin synthase: bioB (I6G47_05300).

## Molybdenum cofactor biosynthesis, GTP => molybdenum cofactor (module M00880, complete in this genome)
1. GTP <=> (8S)-3',8-Cyclo-7,8-dihydroguanosine 5'-triphosphate. GTP + S-Adenosyl-L-methionine + Reduced acceptor <=> (8S)-3',8-Cyclo-7,8-dihydroguanosine 5'-triphosphate + 5'-Deoxyadenosine + L-Methionine + Acceptor (R09394, EC 4.1.99.22). Catalysed by GTP 3',8-cyclase: moaA (I6G47_31655).
2. (8S)-3',8-Cyclo-7,8-dihydroguanosine 5'-triphosphate <=> Precursor Z. (8S)-3',8-Cyclo-7,8-dihydroguanosine 5'-triphosphate + H2O <=> Precursor Z + Diphosphate (R11372, EC 4.6.1.17). Catalysed by cyclic pyranopterin monophosphate synthase: moaC (I6G47_20315).
3. Precursor Z <=> Molybdopterin. Precursor Z + 2 Thiocarboxy-[sulfur-carrier protein] <=> Molybdopterin + 2 Sulfur-carrier protein (R09395, EC 2.8.1.12). Catalysed by molybdopterin synthase catalytic subunit: moaE (I6G47_29970).
4. Molybdopterin <=> Adenylated molybdopterin. ATP + Molybdopterin <=> Diphosphate + Adenylated molybdopterin (R09726, EC 2.7.7.75). Catalysed by molybdopterin adenylyltransferase: mog (I6G47_12540).
5. Adenylated molybdopterin <=> Molybdoenzyme molybdenum cofactor. Adenylated molybdopterin + Molybdate <=> Molybdoenzyme molybdenum cofactor + AMP + H2O (R09735, EC 2.10.1.1). Catalysed by molybdopterin molybdotransferase: I6G47_29940, I6G47_31645.

## UDP-ManNAc3NAcA biosynthesis, UDP-GlcNAc => UDP-ManNAc3NAcA (module M01035, complete in this genome)
1. UDP-N-acetyl-alpha-D-glucosamine <=> UDP-N-acetyl-2-amino-2-deoxy-D-glucuronate. UDP-N-acetyl-alpha-D-glucosamine + 2 NAD+ + H2O <=> UDP-N-acetyl-2-amino-2-deoxy-D-glucuronate + 2 NADH + 2 H+ (R00421, EC 1.1.1.136). Catalysed by UDP-N-acetyl-D-glucosamine/UDP-N-acetyl-D-galactosamine dehydrogenase: I6G47_27625.
2. UDP-N-acetyl-2-amino-2-deoxy-D-glucuronate <=> UDP-2-acetamido-2-deoxy-alpha-D-ribo-hex-3-uluronate. UDP-N-acetyl-2-amino-2-deoxy-D-glucuronate + NAD+ <=> UDP-2-acetamido-2-deoxy-alpha-D-ribo-hex-3-uluronate + NADH + H+ (R10140, EC 1.1.1.335). Catalysed by UDP-N-acetyl-2-amino-2-deoxyglucuronate dehydrogenase: I6G47_27630.
3. UDP-2-acetamido-2-deoxy-alpha-D-ribo-hex-3-uluronate <=> UDP-2-acetamido-3-amino-2,3-dideoxy-alpha-D-glucuronate. UDP-2-acetamido-2-deoxy-alpha-D-ribo-hex-3-uluronate + L-Glutamate <=> UDP-2-acetamido-3-amino-2,3-dideoxy-alpha-D-glucuronate + 2-Oxoglutarate (R10141, EC 2.6.1.98). Catalysed by UDP-2-acetamido-2-deoxy-ribo-hexuluronate aminotransferase: I6G47_27640.
4. UDP-2-acetamido-3-amino-2,3-dideoxy-alpha-D-glucuronate <=> UDP-2,3-diacetamido-2,3-dideoxy-alpha-D-glucuronate. Acetyl-CoA + UDP-2-acetamido-3-amino-2,3-dideoxy-alpha-D-glucuronate <=> CoA + UDP-2,3-diacetamido-2,3-dideoxy-alpha-D-glucuronate (R10100, EC 2.3.1.201). Catalysed by UDP-2-acetamido-3-amino-2,3-dideoxy-glucuronate N-acetyltransferase: I6G47_27635.
5. UDP-2,3-diacetamido-2,3-dideoxy-alpha-D-glucuronate <=> UDP-2,3-diacetamido-2,3-dideoxy-alpha-D-mannuronate (R09600, EC 5.1.3.23). Catalysed by UDP-GlcNAc3NAcA epimerase: wecB (I6G47_27680).

## Adenine ribonucleotide biosynthesis, IMP => ADP,ATP (module M00049, complete in this genome)
1. IMP <=> N6-(1,2-Dicarboxyethyl)-AMP. GTP + IMP + L-Aspartate <=> GDP + Orthophosphate + N6-(1,2-Dicarboxyethyl)-AMP (R01135, EC 6.3.4.4). Catalysed by adenylosuccinate synthase: I6G47_30990.
2. N6-(1,2-Dicarboxyethyl)-AMP <=> AMP. N6-(1,2-Dicarboxyethyl)-AMP <=> Fumarate + AMP (R01083, EC 4.3.2.2). Catalysed by adenylosuccinate lyase: purB.
3. AMP <=> ADP. ATP + AMP <=> 2 ADP (R00127, EC 2.7.4.3). Catalysed by adenylate kinase: adk (I6G47_06230).
4. ADP <=> ATP. ATP + NDP <=> ADP + Nucleoside triphosphate (R00331, EC 2.7.4.6). Catalysed by nucleoside-diphosphate kinase: ndk.

## CMP-KDO biosynthesis, ribulose-5P => CMP-KDO (module M00063, complete in this genome)
1. D-Ribulose 5-phosphate <=> D-Arabinose 5-phosphate. D-Arabinose 5-phosphate <=> D-Ribulose 5-phosphate (R01530, EC 5.3.1.13). Catalysed by arabinose-5-phosphate isomerase: I6G47_21700.
2. D-Arabinose 5-phosphate <=> 3-Deoxy-D-manno-octulosonate 8-phosphate. 3-Deoxy-D-manno-octulosonate 8-phosphate + Orthophosphate <=> Phosphoenolpyruvate + D-Arabinose 5-phosphate + H2O (R03254, EC 2.5.1.55). Catalysed by 2-dehydro-3-deoxyphosphooctonate aldolase (KDO 8-P synthase): kdsA (I6G47_30505).
3. 3-Deoxy-D-manno-octulosonate 8-phosphate <=> 3-Deoxy-D-manno-octulosonate. 3-Deoxy-D-manno-octulosonate 8-phosphate + H2O <=> 3-Deoxy-D-manno-octulosonate + Orthophosphate (R03350, EC 3.1.3.45). Catalysed by 3-deoxy-D-manno-octulosonate 8-phosphate phosphatase (KDO 8-P phosphatase): I6G47_21695.
4. 3-Deoxy-D-manno-octulosonate <=> CMP-3-deoxy-D-manno-octulosonate. CTP + 3-Deoxy-D-manno-octulosonate <=> Diphosphate + CMP-3-deoxy-D-manno-octulosonate (R03351, EC 2.7.7.38). Catalysed by 3-deoxy-manno-octulosonate cytidylyltransferase (CMP-KDO synthetase): kdsB (I6G47_06225).

## Assimilatory sulfate reduction, sulfate => H2S (module M00176, complete in this genome)
1. Sulfate <=> Adenylyl sulfate. ATP + Sulfate <=> Diphosphate + Adenylyl sulfate (R00529, EC 2.7.7.4). Catalysed by sulfate adenylyltransferase subunit 1: I6G47_01165; sulfate adenylyltransferase subunit 2: cysD (I6G47_01170).
2. Adenylyl sulfate <=> 3'-Phosphoadenylyl sulfate. ATP + Adenylyl sulfate <=> ADP + 3'-Phosphoadenylyl sulfate (R00509, EC 2.7.1.25). Catalysed by adenylylsulfate kinase: cysC (I6G47_07380).
3. 3'-Phosphoadenylyl sulfate <=> Sulfite. Thioredoxin + 3'-Phosphoadenylyl sulfate <=> Thioredoxin disulfide + Sulfite + Adenosine 3',5'-bisphosphate (R02021, EC 1.8.4.8). Catalysed by phosphoadenosine phosphosulfate reductase: I6G47_01175.
4. Sulfite <=> Hydrogen sulfide. Hydrogen sulfide + 3 NADP+ + 3 H2O <=> Sulfite + 3 NADPH + 3 H+ (R00858, EC 1.8.1.2). Catalysed by sulfite reductase (NADPH) flavoprotein alpha-component: I6G47_24675, I6G47_30770; sulfite reductase (NADPH) hemoprotein beta-component: I6G47_01185.

## Glycine cleavage system (module M00621, complete in this genome)
1. Glycine + Lipoylprotein <=> [Protein]-S8-aminomethyldihydrolipoyllysine + CO2 (R03425, EC 1.4.4.2). Catalysed by glycine cleavage system P protein (glycine dehydrogenase): gcvP (I6G47_02645).
2. [Protein]-S8-aminomethyldihydrolipoyllysine + Tetrahydrofolate <=> Dihydrolipoylprotein + 5,10-Methylenetetrahydrofolate + Ammonia (R04125, EC 2.1.2.10). Catalysed by glycine cleavage system T protein (aminomethyltransferase): gcvT (I6G47_02655).
3. Dihydrolipoylprotein <=> Lipoylprotein. Dihydrolipoylprotein + NAD+ <=> Lipoylprotein + NADH + H+ (R03815, EC 1.8.1.4). Catalysed by dihydrolipoyl dehydrogenase: I6G47_04040, lpdA.
4. From the substrate of step 2: Glycine + Tetrahydrofolate <=> Ammonia + 5,10-Methylenetetrahydrofolate. Glycine + Tetrahydrofolate + NAD+ <=> 5,10-Methylenetetrahydrofolate + Ammonia + CO2 + NADH + H+ (R01221, EC 1.4.1.27). Catalysed by glycine cleavage system P protein (glycine dehydrogenase): gcvP; dihydrolipoyl dehydrogenase: I6G47_04040, lpdA; glycine cleavage system T protein (aminomethyltransferase): gcvT; glycine cleavage system H protein: gcvH (I6G47_02650).

## Catechol ortho-cleavage, catechol => 3-oxoadipate (module M00568, complete in this genome)
1. Catechol <=> cis,cis-Muconate. Catechol + Oxygen <=> cis,cis-Muconate (R00817, EC 1.13.11.1). Catalysed by catechol 1,2-dioxygenase: I6G47_14960.
2. cis,cis-Muconate <=> (S)-5-Oxo-2,5-dihydrofuran-2-acetate (R06989, EC 5.5.1.1). Catalysed by muconate cycloisomerase: I6G47_14945.
3. (S)-5-Oxo-2,5-dihydrofuran-2-acetate <=> 2-Oxo-2,3-dihydrofuran-5-acetate (R06990, EC 5.3.3.4). Catalysed by muconolactone D-isomerase: catC (I6G47_14950).
4. 2-Oxo-2,3-dihydrofuran-5-acetate <=> 3-Oxoadipate. 2-Oxo-2,3-dihydrofuran-5-acetate + H2O <=> 3-Oxoadipate (R02991, EC 3.1.1.24). Catalysed by 3-oxoadipate enol-lactonase: pcaD (I6G47_14625).

## Leucine biosynthesis, 2-oxoisovalerate => 2-oxoisocaproate (module M00432, complete in this genome)
1. 3-Methyl-2-oxobutanoic acid + Acetyl-CoA <=> alpha-Isopropylmalate. alpha-Isopropylmalate + CoA <=> Acetyl-CoA + 3-Methyl-2-oxobutanoic acid + H2O (R01213, EC 2.3.3.13). Catalysed by 2-isopropylmalate synthase: I6G47_29430, leuA (I6G47_31765), I6G47_31770.
2. alpha-Isopropylmalate => (2R,3S)-3-Isopropylmalate. alpha-Isopropylmalate <=> 2-Isopropylmaleate + H2O (R03968, EC 4.2.1.33). Catalysed by 3-isopropylmalate/(R)-2-methylmalate dehydratase large subunit: leuC (I6G47_29845); 3-isopropylmalate/(R)-2-methylmalate dehydratase small subunit: leuD (I6G47_29835). Then: (2R,3S)-3-Isopropylmalate <=> 2-Isopropylmaleate + H2O (R04001, EC 4.2.1.33). Catalysed by 3-isopropylmalate/(R)-2-methylmalate dehydratase large subunit: leuC; 3-isopropylmalate/(R)-2-methylmalate dehydratase small subunit: leuD.
3. (2R,3S)-3-Isopropylmalate <=> 4-Methyl-2-oxopentanoate. (2R,3S)-3-Isopropylmalate + NAD+ <=> (2S)-2-Isopropyl-3-oxosuccinate + NADH + H+ (R04426, EC 1.1.1.85). Catalysed by 3-isopropylmalate dehydrogenase: leuB (I6G47_29830). Then: 4-Methyl-2-oxopentanoate + CO2 <=> (2S)-2-Isopropyl-3-oxosuccinate (R01652). Non-enzymatic.

## Fatty acid biosynthesis, initiation (module M00082, complete in this genome)
1. Acetyl-CoA <=> Malonyl-CoA. ATP + Acetyl-CoA + HCO3- <=> ADP + Orthophosphate + Malonyl-CoA (R00742, EC 6.4.1.2). Catalysed by acetyl-CoA carboxylase, biotin carboxylase subunit: accC (I6G47_17175), I6G47_19160; acetyl-CoA carboxylase carboxyl transferase subunit alpha: I6G47_11665; acetyl-CoA carboxylase carboxyl transferase subunit beta: I6G47_29795; acetyl-CoA carboxylase biotin carboxyl carrier protein: I6G47_17180; acetyl-CoA/propionyl-CoA/long-chain acyl-CoA carboxylase, biotin carboxylase, biotin carboxyl carrier protein: I6G47_26975.
2. Malonyl-CoA <=> Malonyl-[acyl-carrier protein]. Malonyl-CoA + Acyl-carrier protein <=> CoA + Malonyl-[acyl-carrier protein] (R01626, EC 2.3.1.39). Catalysed by [acyl-carrier-protein] S-malonyltransferase: fabD (I6G47_29665).
3. From the substrate of step 1: Acetyl-CoA <=> Acetyl-[acyl-carrier protein]. Reaction R01624. No gene is listed for this step.
4. Acetyl-[acyl-carrier protein] + Malonyl-[acyl-carrier protein] <=> Acetoacetyl-[acp]. Reaction R04355 (fabB, fabF), as in step 1 of module M00083.
  Alternative to steps 3-4: Acetyl-CoA + Malonyl-[acyl-carrier protein] <=> Acetoacetyl-[acp]. Acetyl-CoA + Malonyl-[acyl-carrier protein] <=> Acetoacetyl-[acp] + CoA + CO2 (R10707, EC 2.3.1.180). Catalysed by 3-oxoacyl-[acyl-carrier-protein] synthase III: I6G47_15835, I6G47_25095, I6G47_29660.

## dTDP-L-Rha biosynthesis, Glc-1P => dTDP-L-Rha (module M00793, complete in this genome)
1. D-Glucose 1-phosphate <=> dTDP-glucose. dTTP + D-Glucose 1-phosphate <=> Diphosphate + dTDP-glucose (R02328, EC 2.7.7.24). Catalysed by glucose-1-phosphate thymidylyltransferase: rfbA (I6G47_18155).
2. dTDP-glucose <=> dTDP-4-oxo-6-deoxy-D-glucose. dTDP-glucose <=> dTDP-4-oxo-6-deoxy-D-glucose + H2O (R06513, EC 4.2.1.46). Catalysed by dTDP-glucose 4,6-dehydratase: rfbB (I6G47_18165).
3. dTDP-4-oxo-6-deoxy-D-glucose <=> dTDP-4-dehydro-beta-L-rhamnose (R06514, EC 5.1.3.13). Catalysed by dTDP-4-dehydrorhamnose 3,5-epimerase: rfbC (I6G47_18150).
4. dTDP-4-dehydro-beta-L-rhamnose <=> dTDP-L-rhamnose. dTDP-L-rhamnose + NADP+ <=> dTDP-4-dehydro-beta-L-rhamnose + NADPH + H+ (R02777, EC 1.1.1.133). Catalysed by dTDP-4-dehydrorhamnose reductase: rfbD (I6G47_18160).

## Lipoic acid biosynthesis, plants and bacteria, octanoyl-ACP => dihydrolipoyl-E2/H (module M00881, complete in this genome)
1. Octanoyl-[acp] <=> [Lipoyl-carrier protein E2]-N6-octanoyl-L-lysine. Octanoyl-[acp] + Lipoyl-carrier protein E2 <=> [Lipoyl-carrier protein E2]-N6-octanoyl-L-lysine + Acyl-carrier protein (R12427, EC 2.3.1.181). Catalysed by lipoyl(octanoyl) transferase: lipB (I6G47_24395).
2. [Lipoyl-carrier protein E2]-N6-octanoyl-L-lysine <=> Enzyme N6-(dihydrolipoyl)lysine. [Lipoyl-carrier protein E2]-N6-octanoyl-L-lysine + [Fe-S] cluster scaffold protein carrying a [4Fe-4S]2+ cluster + 2 S-Adenosyl-L-methionine + 2 Reduced [2Fe-2S] ferredoxin + 8 H+ <=> Enzyme N6-(dihydrolipoyl)lysine + [Fe-S] cluster scaffold protein + 2 Hydrogen sulfide + 4 Fe2+ + 2 L-Methionine + 2 5'-Deoxyadenosine + 2 Oxidized [2Fe-2S] ferredoxin (R12423, EC 2.8.1.8). Catalysed by lipoyl synthase: lipA (I6G47_24390).
3. From the substrate of step 1: Octanoyl-[acp] <=> [Glycine cleavage system H]-N6-octanoyl-L-lysine. Octanoyl-[acp] + Glycine cleavage system H <=> [Glycine cleavage system H]-N6-octanoyl-L-lysine + Acyl-carrier protein (R12428, EC 2.3.1.181). Catalysed by lipoyl(octanoyl) transferase: lipB.
4. [Glycine cleavage system H]-N6-octanoyl-L-lysine <=> Dihydrolipoylprotein. [Glycine cleavage system H]-N6-octanoyl-L-lysine + [Fe-S] cluster scaffold protein carrying a [4Fe-4S]2+ cluster + 2 S-Adenosyl-L-methionine + 2 Reduced [2Fe-2S] ferredoxin + 8 H+ <=> Dihydrolipoylprotein + [Fe-S] cluster scaffold protein + 2 Hydrogen sulfide + 4 Fe2+ + 2 L-Methionine + 2 5'-Deoxyadenosine + 2 Oxidized [2Fe-2S] ferredoxin (R12424, EC 2.8.1.8). Catalysed by lipoyl synthase: lipA.

## Guanine ribonucleotide degradation, GMP => Urate (module M00959, complete in this genome)
1. GMP <=> Guanosine. GMP + H2O <=> Guanosine + Orthophosphate (R01227, EC 3.1.3.5). Catalysed by 5'-nucleotidase: I6G47_27095; 5'/3'-nucleotidase: surE; 5'-nucleotidase / UDP-sugar diphosphatase: I6G47_26985.
2. Guanosine <=> Guanine. Guanosine + Orthophosphate <=> Guanine + alpha-D-Ribose 1-phosphate (R02147, EC 2.4.2.1). Catalysed by purine-nucleoside phosphorylase: deoD; purine-nucleoside/S-methyl-5'-thioadenosine phosphorylase / adenosine deaminase: I6G47_06090; purine/pyrimidine-nucleoside phosphorylase: I6G47_00270.
3. Guanine <=> Xanthine. Guanine + H2O <=> Xanthine + Ammonia (R01676, EC 3.5.4.3). Catalysed by guanine deaminase: guaD (I6G47_11615), guaD (I6G47_13810).
4. Xanthine <=> Urate. Reaction R02103 (I6G47_05165, I6G47_05160, xdhA, xdhB, paoA), as in step 7 of module M00958.

## UDP-MurNAc biosynthesis, anhMurNAc => UDP-MurNAc (module M00996, complete in this genome)
1. 1,6-Anhydro-N-acetyl-beta-muramate <=> N-Acetylmuramic acid 6-phosphate. ATP + 1,6-Anhydro-N-acetyl-beta-muramate + H2O <=> ADP + N-Acetylmuramic acid 6-phosphate (R12755, EC 2.7.1.170). Catalysed by anhydro-N-acetylmuramic acid kinase: I6G47_26050.
2. N-Acetylmuramic acid 6-phosphate <=> N-Acetylmuramate. N-Acetylmuramic acid 6-phosphate + H2O <=> N-Acetylmuramate + Orthophosphate (R11785, EC 3.1.3.105). Catalysed by N-acetyl-D-muramate 6-phosphate phosphatase: I6G47_00660.
3. N-Acetylmuramate <=> N-Acetylmuramic acid alpha-1-phosphate. N-Acetylmuramate + ATP <=> N-Acetylmuramic acid alpha-1-phosphate + ADP (R11024, EC 2.7.1.221). Catalysed by N-acetylmuramate 1-kinase: I6G47_21625.
4. N-Acetylmuramic acid alpha-1-phosphate <=> UDP-N-acetylmuramate. N-Acetylmuramic acid alpha-1-phosphate + UTP <=> UDP-N-acetylmuramate + Diphosphate (R11025, EC 2.7.7.99). Catalysed by N-acetyl-alpha-D-muramate 1-phosphate uridylyltransferase: I6G47_19960.

## Serine biosynthesis, glycerate-3P => serine (module M00020, complete in this genome)
1. 3-Phospho-D-glycerate <=> 3-Phosphonooxypyruvate. 3-Phospho-D-glycerate + NAD+ <=> 3-Phosphonooxypyruvate + NADH + H+ (R01513, EC 1.1.1.95). Catalysed by D-3-phosphoglycerate dehydrogenase / 2-oxoglutarate reductase: I6G47_02985, I6G47_06285, serA (I6G47_24055), I6G47_26640.
2. 3-Phosphonooxypyruvate <=> O-Phospho-L-serine. O-Phospho-L-serine + 2-Oxoglutarate <=> 3-Phosphonooxypyruvate + L-Glutamate (R04173, EC 2.6.1.52). Catalysed by phosphoserine aminotransferase: serC (I6G47_00640).
3. O-Phospho-L-serine <=> L-Serine. O-Phospho-L-serine + H2O <=> L-Serine + Orthophosphate (R00582, EC 3.1.3.3). Catalysed by phosphoserine phosphatase: serB (I6G47_09945).

## Phenylalanine biosynthesis, chorismate => phenylpyruvate => phenylalanine (module M00024, complete in this genome)
1. Chorismate <=> Prephenate (R01715, EC 5.4.99.5). Catalysed by chorismate mutase / prephenate dehydratase: pheA (I6G47_00635).
2. Prephenate <=> Phenylpyruvate. Prephenate <=> Phenylpyruvate + H2O + CO2 (R01373, EC 4.2.1.51). Catalysed by chorismate mutase / prephenate dehydratase: pheA.
3. Phenylpyruvate <=> L-Phenylalanine. L-Phenylalanine + 2-Oxoglutarate <=> Phenylpyruvate + L-Glutamate (R00694, EC 2.6.1.1, 2.6.1.57, 2.6.1.9). Catalysed by aspartate aminotransferase: I6G47_26760; histidinol-phosphate aminotransferase: I6G47_10210, I6G47_22475, I6G47_28155; aromatic-amino-acid transaminase: I6G47_04120, I6G47_13690.

## Tyrosine biosynthesis, chorismate => HPP => tyrosine (module M00025, complete in this genome)
1. Chorismate <=> Prephenate. Reaction R01715 (pheA), as in step 1 of module M00024.
2. Prephenate <=> 3-(4-Hydroxyphenyl)pyruvate. Prephenate + NAD+ <=> 3-(4-Hydroxyphenyl)pyruvate + CO2 + NADH + H+ (R01728, EC 1.3.1.12). Catalysed by prephenate dehydrogenase: I6G47_00630.
